Cardiolipin Biosynthesis CL(i-14:0/22:0/24:0/24:0) (SMP0339809, PW345547)

Organism: Mus musculus
Category: Metabolite Pathway / Metabolic
Propagated by homology from PW255151

Description
Cardiolipin (CL) is an important component of the inner mitochondrial membrane where it constitutes about 20% of the total lipid composition. It is essential for the optimal function of numerous enzymes that are involved in mitochondrial energy metabolism (Wikipedia). Cardiolipin biosynthesis occurs mainly in the mitochondria, but there also exists an alternative synthesis route for CDP-diacylglycerol that takes place in the endoplasmic reticulum. This second route may supplement this pathway. All membrane-localized enzymes are coloured dark green in the image. First, dihydroxyacetone phosphate (or glycerone phosphate) from glycolysis is used by the cytosolic enzyme glycerol-3-phosphate dehydrogenase [NAD(+)] to synthesize sn-glycerol 3-phosphate. Second, the mitochondrial outer membrane enzyme glycerol-3-phosphate acyltransferase esterifies an acyl-group to the sn-1 position of sn-glycerol 3-phosphate to form 1-acyl-sn-glycerol 3-phosphate (lysophosphatidic acid or LPA). Third, the enzyme 1-acyl-sn-glycerol-3-phosphate acyltransferase converts LPA into phosphatidic acid (PA or 1,2-diacyl-sn-glycerol 3-phosphate) by esterifying an acyl-group to the sn-2 position of the glycerol backbone. PA is then transferred to the inner mitochondrial membrane to continue cardiolipin synthesis. Fourth, magnesium-dependent phosphatidate cytidylyltransferase catalyzes the conversion of PA into CDP-diacylglycerol. Fifth, CDP-diacylglycerol--glycerol-3-phosphate 3-phosphatidyltransferase synthesizes phosphatidylglycerophosphate (PGP). Sixth, phosphatidylglycerophosphatase and protein-tyrosine phosphatase dephosphorylates PGP to form phosphatidylglycerol (PG). Last, cardiolipin synthase catalyzes the synthesis of cardiolipin by transferring a phosphatidyl group from a second CDP-diacylglycerol to PG. It requires a divalent metal cation cofactor.

Proteins
Glycerol-3-phosphate dehydrogenase [NAD(+)], cytoplasmic (Gpd1, P13707); Glycerol-3-phosphate dehydrogenase [NAD(+)], cytoplasmic (Gpd1, Q5DTS5); 1-Acyl-sn-glycerol-3-phosphate acyltransferase epsilon (Agpat5, Q9D1E8); 1-acyl-sn-glycerol-3-phosphate acyltransferase epsilon (Agpat5, Q8CGN6); Phosphatidate cytidylyltransferase 2 (Cds2, Q99L43); Phosphatidate cytidylyltransferase 2 (Cds2, Q6NSU1); CDP-diacylglycerol--glycerol-3-phosphate 3-phosphatidyltransferase, mitochondrial (Pgs1, Q8BHF7); CDP-diacylglycerol--glycerol-3-phosphate 3-phosphatidyltransferase, mitochondrial (Pgs1, Q8R4R7); Phosphatidylglycerophosphatase and protein-tyrosine phosphatase 1 (Ptpmt1, Q66GT5); Phosphatidylglycerophosphatase and protein-tyrosine phosphatase 1 (Ptpmt1, Q9D622); Glycerol-3-phosphate acyltransferase; Cardiolipin synthase

Genes in the diagram
Gpam, Crls1

Metabolites
CDP-DG(24:0/24:0); Coenzyme A; Cytidine monophosphate; Cytidine triphosphate; Dihydroxyacetone phosphate; Docosanoyl-CoA; Glycerol 3-phosphate; Hydrogen Ion; Isotetradecanoyl-CoA; LysoPA(i-14:0/0:0); NAD; NADH; PG(16:0/16:0); Phosphate; Pyrophosphate; Water

Reactions among these elements
1. Dihydroxyacetone phosphate + NADH => Glycerol 3-phosphate + NAD; enzyme: Glycerol-3-phosphate dehydrogenase [NAD(+)], cytoplasmic (Gpd1)
2. Isotetradecanoyl-CoA + Glycerol 3-phosphate => Coenzyme A + LysoPA(i-14:0/0:0); enzyme: Glycerol-3-phosphate acyltransferase

References
PMID 3027100, PMID 3755721, PMID 3015943, PMID 1721057, PMID 16682971, PMID 16141072